One subsystem of blankName (saracardoso/Metabolic_Models), a genome-scale metabolic model of Homo sapiens: 8 reactions and 40 genes.

1. MAR07598, EC 3.1.3.4
   2-acyl-1-alkyl-sn-glycero-3-phosphate + H2O => 1-alkyl-2-acylglycerol + Pi  (cytosol)
   Genes: PLPP1 or LPIN2 or PLPPR2 or PLPPR4 or PLPPR3 or LPIN3 or LPIN1 or PLPP2 or PLPP5 or PLPP3 or PLPP4 Closed in the default model.

2. MAR07600, EC 2.7.8.2
   1-alkyl-2-acylglycerol + CDP-choline => 1-radyl-2-acyl-sn-glycero-3-phosphocholine + CMP + H+  (cytosol)
   Genes: CHPT1 or CEPT1 Closed in the default model.

3. MAR07615, EC 3.1.1.4
   1-radyl-2-acyl-sn-glycero-3-phosphocholine + H2O => 1-organyl-2-lyso-sn-glycero-3-phosphocholine + H+ + fatty acid pool  (cytosol)
   Genes: PLA2G10 or PLA2G3 or PLA2G4C or PLA2G4A or PLA2G2D or PLA2G12A or PLA2G5 or PLA2G12B or PLA2G2F or PLA2G4D or PLB1 or PLA2G4F or JMJD7-PLA2G4B or PLA2G1B or PLAAT3 or PLA2G6 or PLA2G2C or PLA2G4E or PLA2G2A or PLA2G2E or PLA2G4B Closed in the default model.

4. MAR07614, EC 2.3.1.23
   1-organyl-2-lyso-sn-glycero-3-phosphocholine + acyl-CoA pool => 1-radyl-2-acyl-sn-glycero-3-phosphocholine + CoA  (cytosol)
   Genes: LPCAT2 or LPCAT3 or LPCAT1 or LPCAT4 Closed in the default model.

5. MAR07610, EC 2.7.8.2
   1-alkyl-2-acetyl-sn-glycerol + CDP-choline <=> 2-acetyl-1-alkyl-sn-glycero-3-phosphocholine + CMP + H+  (cytosol)
   Genes: CHPT1 or CEPT1

6. fatty acyl-CoA reduction
   2 H+ + 2 NADPH + acyl-CoA pool => CoA + 2 NADP+ + Hydroxy Alkyl Chain  (peroxisome)
   Genes: FAR2 or FAR1

7. MAR07602, EC 2.3.1.23
   1-(1-alkenyl)-sn-glycero-3-phosphoethanolamine + acyl-CoA pool => CoA + O-1-alk-1-enyl-2-acyl-sn-glycero-3-phosphoethanolamine  (cytosol)
   Genes: LPCAT2 or LPCAT3 or LPCAT1 or LPCAT4 Closed in the default model.

8. MAR07603, EC 3.1.1.4
   H2O + O-1-alk-1-enyl-2-acyl-sn-glycero-3-phosphoethanolamine => 1-(1-alkenyl)-sn-glycero-3-phosphoethanolamine + H+ + fatty acid pool  (cytosol)
   Genes: PLA2G10 or PLA2G3 or PLA2G4C or PLA2G4A or PLA2G2D or PLA2G12A or PLA2G5 or PLA2G12B or PLA2G2F or PLA2G4D or PLB1 or PLA2G4F or JMJD7-PLA2G4B or PLA2G1B or PLAAT3 or PLA2G6 or PLA2G2C or PLA2G4E or PLA2G2A or PLA2G2E or PLA2G4B Closed in the default model.

Genes: PLPP1, LPIN2, PLPPR2, PLPPR4, PLPPR3, LPIN3, LPIN1, PLPP2, PLPP5, PLPP3, PLPP4, CHPT1, CEPT1, LPCAT2, LPCAT3, LPCAT1, LPCAT4, PLA2G10, PLA2G3, PLA2G4C, PLA2G4A, PLA2G2D, PLA2G12A, PLA2G5, PLA2G12B, PLA2G2F, PLA2G4D, PLB1, PLA2G4F, JMJD7-PLA2G4B, PLA2G1B, PLAAT3, PLA2G6, PLA2G2C, PLA2G4E, PLA2G2A, PLA2G2E, PLA2G4B, FAR2, FAR1

Subsystem: Ether lipid metabolism